One subsystem of 1196186.3 (emmamglass/PATHGENN), a genome-scale metabolic model of Listeria monocytogenes serotype 1/2a str. 08-7669: 14 reactions and 11 genes.
The model file names no subsystems; reactions are grouped by the subsystem or pathway that their identifiers have in BiGG, VMH, KEGG or MetaCyc, so a group may be only a fragment of its pathway.
Gene identifiers with a prefix, such as lmn:LM5578_0109, appear to be sequence matches in KEGG and can belong to other species.

reaction | equation | compartment | EC | gene rule | PMID
Aminodeoxychorismate Synthase | L-Glutamine + Chorismate <=> ADC + L-Glutamate | cytosol | 2.6.1.85 | lmn:LM5578_0109 or hco:LOKO_02855 | -
7,8-dihydrofolate synthetase | ATP + L-Glutamate + Dihydropteroate => ADP + Phosphate + H+ + Dihydrofolate | cytosol | 6.3.2.12, 6.3.2.17 | lmn:LM5578_1697 | -
Aminodeoxychorismate Lyase | ADC => Pyruvate + H+ + ABEE | cytosol | 4.1.3.38 | lmn:LM5578_0109 | -
(2-amino-4-hydroxy-7,8-dihydropteridin-6-yl)methyl-diphosphate:4-aminobenzoate 2-amino-4-hydroxydihydropteridine-6-methenyltransferase | ABEE + 2-Amino-4-hydroxy-6-hydroxymethyl-7-8-dihydropteridinediphosphate => Dihydropteroate + PPi | cytosol | 2.5.1.15 | lmn:LM5578_2793 | -
2-Amino-4-hydroxy-6-hydroxymethyl-7,8-dihydropteridine:4- | 6-hydroxymethyl dihydropterin + ABEE <=> H2O + Dihydropteroate | cytosol | 2.5.1.15 | lmn:LM5578_2793 | -
Gtp 8,9-Hydrolase | H2O + GTP => Formamidopyrimidine nucleoside triphosphate + H+ | cytosol | 3.5.4.16 | fmo:C4N19_01830 or lmo:lmo1933 | -
Formamidopyrimidine Nucleoside Triphosphate Amidohydrolase | H2O + Formamidopyrimidine nucleoside triphosphate <=> 2,5-Diaminopyrimidine nucleoside triphosphate + Formate + H+ | cytosol | 3.5.4.16 | fmo:C4N19_01830 or lmo:lmo1933 | -
2,5-Diaminopyrimidine Nucleoside Triphosphate Mutase | 2,5-Diaminopyrimidine nucleoside triphosphate <=> 2,5-Diamino-6-(5'-triphosphoryl-3',4'-trihydroxy-2'-oxopentyl)- amino-4-oxopyrimidine | cytosol | 3.5.4.16 | fmo:C4N19_01830 or lmo:lmo1933 | -
2-Amino-4-Hydroxy-6-(Erythro-1,2,3-Trihydroxypropyl) Dihydropteridine Triphosphate Hydrolase | 2,5-Diamino-6-(5'-triphosphoryl-3',4'-trihydroxy-2'-oxopentyl)- amino-4-oxopyrimidine => H2O + 7,8-Dihydroneopterin 3'-triphosphate | cytosol | 3.5.4.16 | fmo:C4N19_01830 or lmo:lmo1933 | -
2-Amino-4-Hydroxy-6-(Erythro-1,2,3-Trihydroxypropyl) Dihydropteridine Triphosphate Phosphohydrolase (Alkaline Optimum) | 7,8-Dihydroneopterin 3'-triphosphate + 3 H2O => Dihydroneopterin + 3 Phosphate + 2 H+ | cytosol | 3.1.3.1 | llm:llmg_1854 | -
Dihydroneopterin Aldolase | Dihydroneopterin <=> Glycolaldehyde + 6-hydroxymethyl dihydropterin | cytosol | 4.1.2.25 | lmo:lmo0225 | -
2-amino-4-hydroxy-6-hydroxymethyldihydropteridine diphosphokinase | ATP + 6-hydroxymethyl dihydropterin <=> AMP + 2 H+ + 2-Amino-4-hydroxy-6-hydroxymethyl-7-8-dihydropteridinediphosphate | cytosol | 2.7.6.3 | lmo:lmo0226 | -
Dihydroneopterin triphosphate pyrophosphatase | H2O + 7,8-Dihydroneopterin 3'-triphosphate => Dihydroneopterin phosphate + PPi + H+ | cytosol | 3.6.1.-, 3.6.1.67 | nit:NAL212_2038 | -
Molybdenum Cofactor Biosynthesis Protein 1 | H2O + GTP => 8-amino-2,12,12-trihydroxy-4,4a,5a,6,9,10,11,11a,12,12a-decahydro-[1,3,2]dioxaphosphinino[4',5':5,6]pyrano[3,2-g]pteridine 2-oxide + PPi + H+ | cytosol | 4.1.99.18 | lmo:lmo1047 | -

Subsystem: Folate biosynthesis